GCA_001729785.1 (dienerlab/2026_strain_course): pyruvate fermentation to acetoin III
Organism: an organism or community that the file does not name
5 reactions and 7 genes.

1. pyruvate:thiamin diphosphate acetaldehydetransferase (decarboxylating), EC 2.2.1.6
   H+ + Pyruvate + TPP → CO2 + 2-Hydroxyethyl-ThPP  (cytosol)
   Genes: (CP017183_1_1095 or CP017183_1_1407 or CP017183_1_34 or CP017183_1_4167 or CP017183_1_692) and CP017183_1_693

2. rxn00544, EC 4.1.1.1
   TPP + Acetaldehyde ⇌ 2-Hydroxyethyl-ThPP  (cytosol)
   Genes: CP017183_1_3031

3. pyruvate carboxy-lyase (acetaldehyde-forming), EC 4.1.1.1
   H+ + Pyruvate → CO2 + Acetaldehyde  (cytosol)
   Genes: CP017183_1_3031

4. pyruvate decarboxylase (acetoin-forming)
   H+ + Pyruvate + Acetaldehyde → CO2 + ACTN  (cytosol)
   Genes: CP017183_1_1407 or CP017183_1_3031 or CP017183_1_4167

5. 4-Methyl-2-oxopentanoate decarboxylase, EC 4.1.1.72
   H+ + 4MOP → CO2 + 3-Methylbutanal  (cytosol)
   Genes: CP017183_1_3031